Carbon metabolism - Candidatus Nasuia deltocephalinicola
KEGG pathway ndl01200
Organism: Candidatus Nasuia deltocephalinicola (Prokaryotes > Bacteria > Betaproteobacteria > Nasuia)
The steps and any description are KEGG's general ones. This genome's genes are matched to them by orthology.
Only part of this genome's gene assignments is listed here.
Class: Pathway map

Carbon metabolism is the most basic aspect of life. This map presents an overall view of central carbon metabolism, where the number of carbons is shown for each compound denoted by a circle, excluding a cofactor (CoA, CoM, THF, or THMPT) that is replaced by an asterisk. The map contains carbon utilization pathways of glycolysis (map00010), pentose phosphate pathway (map00030), and citrate cycle (map00020), and six known carbon fixation pathways (map00710 and map00720) as well as some pathways of methane metabolism (map00680). The six carbon fixation pathways are: (1) reductive pentose phosphate cycle (Calvin cycle) in plants and cyanobacteria that perform oxygenic photosynthesis, (2) reductive citrate cycle in photosynthetic green sulfur bacteria and some chemolithoautotrophs, (3) 3-hydroxypropionate bi-cycle in photosynthetic green nonsulfur bacteria, two variants of 4-hydroxybutyrate pathways in Crenarchaeota called (4) hydroxypropionate-hydroxybutyrate cycle and (5) dicarboxylate-hydroxybutyrate cycle, and (6) reductive acetyl-CoA pathway in methanogenic bacteria.

Reactions
3-Phospho-D-glycerate <=> 2-Phospho-D-glycerate. 2-Phospho-D-glycerate <=> 3-Phospho-D-glycerate (R01518, EC 5.4.2.11). Catalysed by 2,3-bisphosphoglycerate-dependent phosphoglycerate mutase: gpmA (NASALF_057).
5,10-Methylenetetrahydrofolate => 5-Methyltetrahydrofolate. 5-Methyltetrahydrofolate + NAD+ <=> 5,10-Methylenetetrahydrofolate + NADH + H+ (R07168, EC 1.5.1.54). Catalysed by methylenetetrahydrofolate reductase (NADH): metF (NASALF_086).
